Starch and sucrose metabolism in Saccharomyces cerevisiae S288C
Subsystem of sboModelWorkspacePostProteins (franciscozorrilla/Chalmers-iGEM2018), a genome-scale metabolic model of Saccharomyces cerevisiae S288C. It holds 19 reactions and 40 genes.

1. alpha,alpha-trehalase (r_0193), EC 3.2.1.28
   H2O + trehalose => 2 D-glucose  (vacuole)
   Genes: ATH1 or NTH2

2. alpha-glucosidase (r_0198), EC 3.2.1.10, 3.2.1.20
   H2O + maltose => 2 D-glucose  (cytoplasm)
   Genes: MAL32 or IMA1 or MAL12 or IMA3 or IMA5 or IMA4

3. hexokinase (D-glucose:ATP) (r_0534), EC 2.7.1.1, 2.7.1.2
   ATP + D-glucose => ADP + D-glucose 6-phosphate + H+  (cytoplasm)
   Genes: NGK1 or GLK1 or HXK1 or HXK2

4. alpha,alpha-trehalose-phosphate synthase (UDP-forming) (r_0195), EC 2.4.1.15, 3.1.3.12
   D-glucose 6-phosphate + UDP-D-glucose => alpha,alpha-trehalose 6-phosphate + H+ + UDP  (cytoplasm)
   Genes: (TPS1 and TPS2 and TSL1) or (TPS1 and TPS2 and TPS3)

5. trehalose-phosphatase (r_1051), EC 2.4.1.15, 3.1.3.12
   alpha,alpha-trehalose 6-phosphate + H2O => phosphate + trehalose  (cytoplasm)
   Genes: (TPS1 and TPS2 and TSL1) or (TPS1 and TPS2 and TPS3)

6. alpha,alpha-trehalase (r_0194), EC 3.2.1.28
   H2O + trehalose => 2 D-glucose  (cytoplasm)
   Genes: NTH1

7. glucose-6-phosphate isomerase (r_0467), EC 5.3.1.9
   D-glucose 6-phosphate <=> D-fructose 6-phosphate  (cytoplasm)
   Genes: PGI1

8. phosphoglucomutase (r_0888), EC 5.4.2.2
   D-glucose 6-phosphate <=> D-glucose 1-phosphate  (cytoplasm)
   Genes: PGM2 or PGM1

9. UTP-glucose-1-phosphate uridylyltransferase (r_1084), EC 2.7.7.9
   D-glucose 1-phosphate + H+ + UTP <=> diphosphate + UDP-D-glucose  (cytoplasm)
   Genes: YHL012W or UGP1

10. 1,3-beta-glucan synthase (r_0005), EC 2.4.1.34
   UDP-D-glucose [cytoplasm] => (1->3)-beta-D-glucan [cell envelope] + H+ [cytoplasm] + UDP [cytoplasm]
   Genes: GSC2 or FKS3 or (FKS1 and ELO2)

11. glycogen (starch) synthase (r_0510), EC 2.4.1.11, 2.4.1.186
   H2O + UDP-D-glucose => glycogen + H+ + UDP  (cytoplasm)
   Genes: (GSY1 and GLG2) or (GSY1 and GLG1) or (GLG2 and GSY2) or (GLG1 and GSY2)

12. glucan 1,4-alpha-glucosidase (r_0463), EC 2.4.1.25, 3.2.1.33
   glycogen + H2O => D-glucose  (cytoplasm)
   Genes: GDB1

13. glycogen phosphorylase (r_0511), EC 2.4.1.1
   glycogen + phosphate => D-glucose 1-phosphate  (cytoplasm)
   Genes: GPH1

14. exo-1,3-beta-glucan glucohydrase (r_0370), EC 3.2.1.58, 3.2.1.6
   (1->3)-beta-D-glucan + H2O => D-glucose  (extracellular)
   Genes: EXG2 or BGL2 or EXG1 or DSE4 or SPR1

15. glucan 1,4-alpha-glucosidase, vacuole (r_0464), EC 3.2.1.3
   glycogen + H2O => D-glucose  (vacuole)
   Genes: SGA1

16. hexokinase (D-fructose:ATP) (r_0533), EC 2.7.1.1
   ATP + D-fructose => ADP + D-fructose 6-phosphate + H+  (cytoplasm)
   Genes: NGK1 or HXK1 or HXK2

17. hexokinase (D-mannose:ATP) (r_0535), EC 2.7.1.1
   ATP + D-mannose => ADP + D-mannose 6-phosphate + H+  (cytoplasm)
   Genes: NGK1 or HXK1 or HXK2

18. phosphopentomutase (r_0907), EC 5.4.2.2, 5.4.2.7
   alpha-D-ribose 1-phosphate(2-) <=> ribose-5-phosphate  (cytoplasm)
   Genes: PGM1 or PGM2 or PRM15

19. sucrose hydrolyzing enxyme (r_1024), EC 3.2.1.26
   H2O + sucrose => D-fructose + D-glucose  (extracellular)
   Genes: SUC2